One subsystem of EMBL GEMs Comamonas terrigena NBRC 13299, a genome-scale metabolic model of Comamonas terrigena NBRC 13299: 24 reactions and 14 genes.
The model file names no subsystems; reactions are grouped by the subsystem or pathway that their identifiers have in BiGG, VMH, KEGG or MetaCyc, so a group may be only a fragment of its pathway.

- D-Arabinose 5-phosphate + H2O + Phosphoenolpyruvate => 3-Deoxy-D-manno-octulosonate 8-phosphate + Phosphate in the cytosol. 3-deoxy -D-manno-octulosonic -acid 8-phosphate synthase (EC 2.5.1.55), encoded by kdsA [WP_066539086_1].
- H2O + 3-Deoxy-D-manno-octulosonate 8-phosphate => 3-Deoxy-D-manno-2-octulosonate + Phosphate in the cytosol. 3-deoxy-manno-octulosonate-8-phosphatase (EC 3.1.3.45), encoded by CT3_RS21025 [WP_066538345_1].
- CTP + 3-Deoxy-D-manno-2-octulosonate => CMP-3-deoxy-D-manno-octulosonate + Diphosphate in the cytosol. 3-deoxy-manno-octulosonate cytidylyltransferase (EC 2.7.7.38), encoded by kdsB [WP_066531952_1].
- CMP-3-deoxy-D-manno-octulosonate + 2,3,2'3'-Tetrakis(beta-hydroxymyristoyl)-D-glucosaminyl-1,6-beta-D-glucosamine 1,4'-bisphosphate => CMP + H+ + KDO-lipid IV(A) in the cytosol. 3-deoxy-D-manno-octulosonic acid transferase (EC 2.4.99.12), encoded by CT3_RS10795 [WP_066532057_1].
- CMP-3-deoxy-D-manno-octulosonate + KDO-lipid IV(A) => CMP + H+ + KDO(2)-lipid IV(A) in the cytosol. 3-deoxy-D-manno-octulosonic acid transferase (EC 2.4.99.13), encoded by CT3_RS10795 [WP_066532057_1].
- Dodecanoyl-ACP (n-C12:0ACP) + KDO(2)-lipid IV(A) => Acyl carrier protein + KDO(2)-lipid IV(A) with laurate in the cytosol. Endotoxin Synthesis (lauroyl transferase) (EC 2.3.1.241), encoded by CT3_RS17800 [WP_066537701_1] or CT3_RS17805 [WP_066537704_1].
- (R)-3-Hydroxytetradecanoyl-[acyl-carrier protein] + UDP-N-acetyl-D-glucosamine <=> Acyl carrier protein + UDP-3-O-(3-hydroxytetradecanoyl)-N-acetylglucosamine in the cytosol. UDP-N-acetylglucosamine acyltransferase (EC 2.3.1.129), no gene assigned.
- H2O + UDP-3-O-(3-hydroxytetradecanoyl)-N-acetylglucosamine => Acetate + UDP-3-O-(3-hydroxytetradecanoyl)-D-glucosamine in the cytosol. UDP-3-O-acetylglucosamine deacetylase (EC 3.5.1.108), encoded by lpxC [WP_066537848_1].
- (R)-3-Hydroxytetradecanoyl-[acyl-carrier protein] + UDP-3-O-(3-hydroxytetradecanoyl)-D-glucosamine => Acyl carrier protein + H+ + UDP-2,3-bis(3-hydroxytetradecanoyl)glucosamine in the cytosol. UDP-3-O-(3-hydroxymyristoyl)glucosamine acyltransferase (EC 2.3.1.191), encoded by lpxD [WP_066536250_1].
- 2,3-Bis(3-hydroxytetradecanoyl)-beta-D-glucosaminyl 1-phosphate + UDP-2,3-bis(3-hydroxytetradecanoyl)glucosamine => H+ + Lipid A Disaccharide + UDP in the cytosol. Lipid A disaccaride synthase (EC 2.4.1.182), encoded by lpxB [WP_066535909_1].
- ATP + Lipid A Disaccharide => ADP + H+ + 2,3,2'3'-Tetrakis(beta-hydroxymyristoyl)-D-glucosaminyl-1,6-beta-D-glucosamine 1,4'-bisphosphate in the cytosol. Tetraacyldisaccharide 4'kinase (EC 2.7.1.130), encoded by lpxK [WP_083520173_1].
- H2O + UDP-2,3-bis(3-hydroxytetradecanoyl)glucosamine => 2 H+ + 2,3-Bis(3-hydroxytetradecanoyl)-beta-D-glucosaminyl 1-phosphate + UMP in the cytosol. UDP-sugar hydrolase (EC 3.6.1.54), encoded by WP_083520503.1.
- KDO(2)-lipid IV(A) with laurate + Myristoyl-ACP (n-C14:0ACP) => Acyl carrier protein + KDO(2)-lipid (A) in the cytosol. Endotoxin Synthesis (myristoyl transferase) (EC 2.3.1.243), no gene assigned.
- ATP [cytosol] + H2O [cytosol] + KDO(2)-lipid (A) [cytosol] => ADP [cytosol] + H+ [cytosol] + Phosphate [cytosol] + KDO(2)-lipid (A) [periplasm]. Lipid A transport via ABC system (periplasm), encoded by msbA [WP_066532988_1] or CT3_RS03105 [WP_066540236_1].
- KDO(2)-lipid (A) + Phosphatidylethanolamine (dihexadec-9enoyl, n-C16:1) => 1,2-Diacyl-sn-glycerol (dihexadec-9-enoyl, n-C16:1) + Phosphoethanolamine KDO(2)-lipid (A) in the periplasm. Phosphoethanolamine transferase (c-C16:1), encoded by WP_083520645.1.
- Phosphoethanolamine KDO(2)-lipid (A) [periplasm] => Phosphoethanolamine KDO(2)-lipid (A) [extracellular space]. Phosphoethanolamine lipid A transport via vector (periplasm to extracellular), no gene assigned.
- Cis-hexadec-9-enoyl-[acyl-carrier protein] (n-C16:1) + KDO(2)-lipid IV(A) => Acyl carrier protein + KDO(2)-lipid IV(A) with palmitoleoyl in the cytosol. Endotoxin Synthesis (palmitoleoyl ACP), encoded by CT3_RS17800 [WP_066537701_1].
- KDO(2)-lipid IV(A) with palmitoleoyl + Myristoyl-ACP (n-C14:0ACP) => Acyl carrier protein + Cold adapted KDO(2)-lipid (A) in the cytosol. Endotoxin Synthesis (myristoyl transferase), no gene assigned.
- ATP [cytosol] + H2O [cytosol] + Cold adapted KDO(2)-lipid (A) [cytosol] => ADP [cytosol] + H+ [cytosol] + Phosphate [cytosol] + Cold adapted KDO(2)-lipid (A) [periplasm]. Lipid (cold) A transport via ABC system (periplasm), encoded by msbA [WP_066532988_1].
- Cold adapted KDO(2)-lipid (A) [periplasm] => Cold adapted KDO(2)-lipid (A) [extracellular space]. Cold lipid A transport via vector (periplasm to extracellular), no gene assigned.
- Undecaprenyl phosphate + UDPgalactose => UMP + Undecaprenyl-diphosphate-galactose in the cytosol. Galactosyltransferase LPS O antigen biosynthesis, no gene assigned.
- DTDP-L-rhamnose + Undecaprenyl-diphosphate-galactose => DTDP + H+ + Undecaprenyl-diphosphate-galactose-rhamnose in the cytosol. Rhamnosyl transferase LPS O antigen biosynthesis, no gene assigned.
- GDP-D-mannose + Undecaprenyl-diphosphate-galactose-rhamnose => GDP + H+ + Undecaprenyl-diphosphate-galactose-rhamnose-mannose in the cytosol. Mannosyl transferase LPS O antigen biosynthesis, no gene assigned.
- Undecaprenyl-diphosphate-galactose-rhamnose-mannose + CDP-abequose => CDP + H+ + Undecaprenyl diphosphate galactose-rhamnose-mannose-abequose in the cytosol. Abequosyl transferase LPS O antigen biosynthesis, no gene assigned.

Genes: CT3_RS17800, CT3_RS17805, kdsB, CT3_RS21025, kdsA, msbA, CT3_RS03105, lpxB, CT3_RS10795, WP_083520645.1, lpxK, lpxD, lpxC, WP_083520503.1

Subsystem: Lipopolysaccharide Biosynthesis / Recycling